One subsystem of SRR9206512.asm1 (Gibbons-Lab/2021_microbiome_course_data), a genome-scale metabolic model of an organism or community that the file does not name: 3 reactions and 4 genes.
The model file names no subsystems; reactions are grouped by the subsystem or pathway that their identifiers have in BiGG, VMH, KEGG or MetaCyc, so a group may be only a fragment of its pathway.

1. Dihydrofolate reductase (NAD+), EC 1.5.1.3
   7,8-Dihydrofolate + H+ + NADH => NAD+ + 5,6,7,8-Tetrahydrofolate  (cytosol)
   Genes: k141_116_136

2. Glycine cleavage complex, EC 2.1.2.10
   S Aminomethyldihydrolipoylprotein CH6NS2X + 5,6,7,8-Tetrahydrofolate => Dihydrolipolprotein H2S2X + 5,10-Methylenetetrahydrofolate + Ammonium  (cytosol)
   Genes: k141_123_31 or (k141_123_31 and k141_180_56)

3. FGFT_1
   N1-(5-Phospho-D-ribosyl)glycinamide + H2O + 5,10-Methenyltetrahydrofolate => N2-Formyl-N1-(5-phospho-D-ribosyl)glycinamide + 2 H+ + 5,6,7,8-Tetrahydrofolate  (cytosol)
   Genes: k141_220_69

Genes: k141_116_136, k141_220_69, k141_123_31, k141_180_56

Subsystem: One carbon pool by folate